# Cardiolipin Biosynthesis CL(i-12:0/i-20:0/21:0/i-21:0) (SMP0527300)

Organism: Mus musculus
Category: Metabolite Pathway / Metabolic

## Summary
Cardiolipin (CL) is an important component of the inner mitochondrial membrane where it constitutes about 20% of the total lipid composition. It is essential for the optimal function of numerous enzymes that are involved in mitochondrial energy metabolism (Wikipedia). Cardiolipin biosynthesis occurs mainly in the mitochondria, but there also exists an alternative synthesis route for CDP-diacylglycerol that takes place in the endoplasmic reticulum. This second route may supplement this pathway. All membrane-localized enzymes are coloured dark green in the image. First, dihydroxyacetone phosphate (or glycerone phosphate) from glycolysis is used by the cytosolic enzyme glycerol-3-phosphate dehydrogenase [NAD(+)] to synthesize sn-glycerol 3-phosphate. Second, the mitochondrial outer membrane enzyme glycerol-3-phosphate acyltransferase esterifies an acyl-group to the sn-1 position of sn-glycerol 3-phosphate to form 1-acyl-sn-glycerol 3-phosphate (lysophosphatidic acid or LPA). Third, the enzyme 1-acyl-sn-glycerol-3-phosphate acyltransferase converts LPA into phosphatidic acid (PA or 1,2-diacyl-sn-glycerol 3-phosphate) by esterifying an acyl-group to the sn-2 position of the glycerol backbone. PA is then transferred to the inner mitochondrial membrane to continue cardiolipin synthesis. Fourth, magnesium-dependent phosphatidate cytidylyltransferase catalyzes the conversion of PA into CDP-diacylglycerol. Fifth, CDP-diacylglycerol--glycerol-3-phosphate 3-phosphatidyltransferase synthesizes phosphatidylglycerophosphate (PGP). Sixth, phosphatidylglycerophosphatase and protein-tyrosine phosphatase dephosphorylates PGP to form phosphatidylglycerol (PG). Last, cardiolipin synthase catalyzes the synthesis of cardiolipin by transferring a phosphatidyl group from a second CDP-diacylglycerol to PG. It requires a divalent metal cation cofactor.

## Reactions among these elements
1. Dihydroxyacetone phosphate + NADH => Glycerol 3-phosphate + NAD; catalysed by Glycerol-3-phosphate dehydrogenase [NAD(+)], cytoplasmic (Gpd1)
2. Isododecanoyl-CoA + Glycerol 3-phosphate => Coenzyme A + LysoPA(i-12:0/0:0); catalysed by Glycerol-3-phosphate acyltransferase
3. LysoPA(i-12:0/0:0) + Isoeicosanoyl-CoA => PA(i-12:0/i-20:0) + Coenzyme A; catalysed by 1-Acyl-sn-glycerol-3-phosphate acyltransferase epsilon
4. Cytidine triphosphate + PA(i-12:0/i-20:0) => Pyrophosphate + CDP-DG(i-12:0/i-20:0); catalysed by Phosphatidate cytidylyltransferase 2
5. CDP-DG(i-12:0/i-20:0) + Glycerol 3-phosphate => PGP(i-12:0/i-20:0) + Cytidine monophosphate; catalysed by CDP-diacylglycerol--glycerol-3-phosphate 3-phosphatidyltransferase, mitochondrial

## Proteins
Glycerol-3-phosphate dehydrogenase [NAD(+)], cytoplasmic (Gpd1, P13707); Glycerol-3-phosphate dehydrogenase [NAD(+)], cytoplasmic (Gpd1, Q5DTS5); 1-Acyl-sn-glycerol-3-phosphate acyltransferase epsilon (Agpat5, Q9D1E8); 1-acyl-sn-glycerol-3-phosphate acyltransferase epsilon (Agpat5, Q8CGN6); Phosphatidate cytidylyltransferase 2 (Cds2, Q99L43); Phosphatidate cytidylyltransferase 2 (Cds2, Q6NSU1); CDP-diacylglycerol--glycerol-3-phosphate 3-phosphatidyltransferase, mitochondrial (Pgs1, Q8BHF7); CDP-diacylglycerol--glycerol-3-phosphate 3-phosphatidyltransferase, mitochondrial (Pgs1, Q8R4R7); Phosphatidylglycerophosphatase and protein-tyrosine phosphatase 1 (Ptpmt1, Q66GT5); Phosphatidylglycerophosphatase and protein-tyrosine phosphatase 1 (Ptpmt1, Q9D622); Glycerol-3-phosphate acyltransferase; Cardiolipin synthase

## Genes in the diagram
Gpam, Crls1

## Metabolites
CDP-DG(i-12:0/i-20:0); Coenzyme A; Cytidine monophosphate; Cytidine triphosphate; Dihydroxyacetone phosphate; Glycerol 3-phosphate; Hydrogen Ion; Isododecanoyl-CoA; Isoeicosanoyl-CoA; LysoPA(i-12:0/0:0); NAD; NADH; PA(i-12:0/i-20:0); PG(16:0/16:0); PGP(i-12:0/i-20:0); Phosphate; Pyrophosphate; Water

## References
PMID 3027100, PMID 3755721, PMID 3015943, PMID 1721057, PMID 16682971, PMID 16141072